AGORA2 Helicobacter pylori Hp A 27: Tetrahydrobiopterin metabolism
Organism: Helicobacter pylori Hp A 27
3 reactions and 3 genes.
Reactions are grouped by the subsystem they have in other AGORA2 strains.

1. 6, 7-Dihydropteridine Reductase (DHPR), EC 1.5.1.34
   6,7-dihydrobiopterin + H+ + NADH -> NAD+ + 5,6,7,8-tetrahydrobiopterin  (cytoplasm)
   Genes: DV47_RS07050 or DV47_RS05595

2. GTP Cyclohydrolase I (GTPCI), EC 3.5.4.16
   GTP + H2O -> 7,8-dihydroneopterin 3-triphosphate(4-) + Formate + H+  (cytoplasm)
   Genes: 992057.3.905_1.peg

3. NADPH:6, 7-Dihydropteridine Oxidoreductase Ec:1.5.1.34 (r0398)
   6,7-dihydrobiopterin + H+ + NADPH -> NADP+ + 5,6,7,8-tetrahydrobiopterin  (cytoplasm)
   Genes: DV47_RS05595 or DV47_RS07050

Genes: DV47_RS07050, DV47_RS05595, 992057.3.905_1.peg